AGORA 1.03 Lactobacillus brevis subsp. gravesensis ATCC 27305, a genome-scale metabolic model of Lactobacillus brevis subsp. gravesensis ATCC 27305: subsystems with one or two reactions

Methane metabolism
1. D-arabino-3-Hexulose 6-phosphate formaldehyde-lyase
   formaldehyde + D-ribulose 5-phosphate(2-) ⇌ D-arabino-6-Phospho-hex-3-ulose  (cytosol)
   Genes: 525310.3.peg.802
2. 6-phospho-3-hexuloisomerase
   D-arabino-6-Phospho-hex-3-ulose ⇌ D-Fructose 6-phosphate  (cytosol)
   Genes: 525310.3.peg.803

Tropane, piperidine and pyridine alkaloid biosynthesis
1. 2-Aminoadipate 6-semialdehyde, EC 1.2.1.31, 1.4.1.18
   L-allysine → Water + proton + 1-piperideine-6-carboxylate  (cytosol)

Phosphonate and phosphinate metabolism
1. 2 aminoethylphosphonate pyruvate transaminase
   (2-Aminoethyl)phosphonate + pyruvate → L-alanine + Phosphonoacetaldehyde  (cytosol)
   Genes: 525310.3.peg.771

Glutathione metabolism
1. Alanyl Aminopeptidase (Cys-Gly), EC 3.4.11.1, 3.4.11.2, 3.4.11.23
   L-cysteinylglycine + Water → L-cysteine + Glycine  (cytosol)
   Genes: 525310.3.peg.1496 or 525310.3.peg.23
2. Gamma-Glutamylcysteine Synthetase, EC 6.3.2.2
   ATP + L-cysteine + L-glutamate(1-) → ADP + gamma-L-Glutamyl-L-cysteine + proton + hydrogenphosphate  (cytosol)
   Genes: 525310.3.peg.2734 or (525310.3.peg.31 and 525310.3.peg.32 and 525310.3.peg.34)

Biotin metabolism
1. biotin-[acetyl-CoA-carboxylase] ligase, irreversible
   Biotinyl-5-AMP + Diphosphate → ATP + Biotin + proton  (cytosol)
   Genes: 525310.3.peg.1865
2. biotin-carboxyl-carrier-protein:carbon-dioxide ligase (ADP-forming)
   Holocarboxylase (biotin covalent bound to Lys residue of apoC) + ATP + Bicarbonate → ADP + Carboxybiotin-carboxyl-carrier protein + proton + hydrogenphosphate  (cytosol)
   Genes: 525310.3.peg.1859 and 525310.3.peg.1861 and 525310.3.peg.1865

Aminobenzoate degradation
1. Acylamide aminohydrolase
   Benzamide + Water → benzoate + Ammonium  (cytosol)
   Genes: 525310.3.peg.474

Nitrogen metabolism
1. carbamate hydro-lyase
   Carbamate + 2 proton ⇌ carbon dioxide + Ammonium  (cytosol)

Lipopolysaccharide biosynthesis
1. Glucosyltransferase IV, reversible
   hydrogenphosphate + Sucrose ⇌ D-Fructose + D-Glucose 1-phosphate  (cytosol)
   Genes: 525310.3.peg.1681
2. 3-deoxy-D-manno-octulosonic-acid 8-phosphate synthease, reversible
   D-Arabinose 5-phosphate + Water + Phosphoenolpyruvate ⇌ 3-Deoxy-D-manno-octulosonate 8-phosphate + hydrogenphosphate  (cytosol)
   Genes: 525310.3.peg.1571

tRNA Charging
1. glutamyl-tRNA reductase, EC 1.2.1.70
   L-Glutamyl-tRNA(Glu) + proton + Nicotinamide adenine dinucleotide phosphate - reduced → L-Glutamate 1-semialdehyde + Nicotinamide adenine dinucleotide phosphate + tRNA (Glu)  (cytosol)
   Genes: 525310.3.peg.1239
2. Glutamyl-tRNA synthetase, EC 6.1.1, 6.1.1.17, 6.1.1.24
   ATP + L-glutamate(1-) + tRNA (Glu) → AMP + L-Glutamyl-tRNA(Glu) + Diphosphate  (cytosol)
   Genes: 525310.3.peg.2594

Tetrahydrobiopterin metabolism
1. GTP Cyclohydrolase I, EC 3.5.4.16
   GTP + Water → 7,8-dihydroneopterin 3-triphosphate(4-) + Formate + proton  (cytosol)
   Genes: 525310.3.peg.2245

Miscellaneous
1. Carboxylic Acid Dissociation
   carbon dioxide + Water ⇌ proton + Bicarbonate  (cytosol)

Biosynthesis of siderophore group nonribosomal peptides
1. isochorismatase, EC 3.3.2.1
   Water + Isochorismate → 2,3-Dihydro-2,3-dihydroxybenzoate + pyruvate  (cytosol)
   Genes: 525310.3.peg.710

Aminophosphonate metabolism
1. phosphonoacetaldehyde hydrolase
   Water + Phosphonoacetaldehyde → acetaldehyde + hydrogenphosphate  (cytosol)
   Genes: 525310.3.peg.766

Oxidative phosphorylation
1. Inorganic Diphosphatase, EC 3.6.1.1
   Water + Diphosphate → proton + 2 hydrogenphosphate  (cytosol)
   Genes: 525310.3.peg.2312

Propanoate metabolism
1. Phosphate acetyltransferase, EC 2.3.1.222, 2.3.1.8
   hydrogenphosphate + Propanoyl-CoA → Coenzyme A + Propanoyl phosphate  (cytosol)
   Genes: 525310.3.peg.2500
2. Propionate kinase, EC 2.7.2.15
   ADP + Propanoyl phosphate ⇌ ATP + propionate  (cytosol)
   Genes: 525310.3.peg.1404 or 525310.3.peg.2101

Lipoate metabolism
1. RE1944, EC 2.7.7.63, 6.3.1.20
   ATP + Lipoate ⇌ lipoyl-AMP(1-) + Diphosphate  (cytosol)
   Genes: 525310.3.peg.110 or 525310.3.peg.122 or (525310.3.peg.1374 and 525310.3.peg.2693) or 525310.3.peg.1459 or 525310.3.peg.1618 or 525310.3.peg.302 or 525310.3.peg.319

Others
1. RE3351C
   5-Hydroxyisourate + Water ⇌ (R)-Allantoin + carbon dioxide  (cytosol)
2. Peptide-methionine thioredoxin-disulfide S-oxidoreductase
   Water + Peptide-L-methionine + Oxidized thioredoxin ⇌ Peptide-L-methionine (R)-S-oxide + Reduced thioredoxin  (cytosol)
   Genes: 525310.3.peg.2311

Nucleotide sugar metabolism
1. DTDPglucose 4, 6-Dehydratase, EC 4.2.1.46
   dTDP-glucose(2-) → dTDP-4-dehydro-6-deoxy-alpha-D-glucose(2-) + Water  (cytosol)
   Genes: 525310.3.peg.962

ROS detoxification
1. hydrogen peroxide reductase (thioredoxin), EC 1.11.1.15, 1.11.1.16
   Hydrogen peroxide + Reduced thioredoxin → 2 Water + Oxidized thioredoxin  (cytosol)
   Genes: 525310.3.peg.2082 or 525310.3.peg.405